SRR9274703.asm1 (Gibbons-Lab/2021_microbiome_course_data): Alternate Carbon Metabolism
Organism: an organism or community that the file does not name
137 reactions and 117 genes.
The model file names no subsystems; reactions are grouped by the subsystem or pathway that their identifiers have in BiGG, VMH, KEGG or MetaCyc, so a group may be only a fragment of its pathway.

1. S-Propane-1,2-diol facilitated transport (12PPDt)
   (S)-Propane-1,2-diol [extracellular space] ⇌ (S)-Propane-1,2-diol [cytosol]
   Genes: k141_42_70

2. Lacaldehyde reductase (S-propane-1,2-diol forming) (LCARS), EC 1.1.1.77
   H+ + L-Lactaldehyde + Nicotinamide adenine dinucleotide - reduced ⇌ (S)-Propane-1,2-diol + Nicotinamide adenine dinucleotide  (cytosol)
   Genes: k141_70_41

3. 1,3-propanediol dehydrogenase (13PPDH2)
   3-Hydroxypropanal + H+ + Nicotinamide adenine dinucleotide phosphate - reduced ⇌ 1,3-Propanediol + Nicotinamide adenine dinucleotide phosphate  (cytosol)
   Genes: k141_76_95

4. 2-dehydro-D-gluconate reductase (NADH) (2DGLCNRx)
   2-Dehydro-D-gluconate + H+ + Nicotinamide adenine dinucleotide - reduced → D-Gluconate + Nicotinamide adenine dinucleotide  (cytosol)
   Genes: k141_146_27

5. 5-keto-D-gluconate 5-reductase (5DKGR)
   D-Gluconate + Nicotinamide adenine dinucleotide ⇌ 5-Dehydro-D-gluconate + H+ + Nicotinamide adenine dinucleotide - reduced  (cytosol)
   Genes: k141_139_17

6. 5-dehydro-D-gluconate reductase (5DGLCNR), EC 1.1.1.69
   5-Dehydro-D-gluconate + H+ + Nicotinamide adenine dinucleotide phosphate - reduced → D-Gluconate + Nicotinamide adenine dinucleotide phosphate  (cytosol)
   Genes: k141_139_17

7. Gluconokinase (GNK), EC 2.7.1.12
   ATP + D-Gluconate → 6-Phospho-D-gluconate + ADP + H+  (cytosol)
   Genes: k141_56_86

8. L-idonate 5-dehydrogenase (IDOND), EC 1.1.1.264, 1.1.1.366
   5-Dehydro-D-gluconate + H+ + Nicotinamide adenine dinucleotide - reduced ⇌ L-Idonate + Nicotinamide adenine dinucleotide  (cytosol)

9. 2-dehydro-D-gluconate reductase (NADPH) (2DGLCNRy), EC 1.1.1.215
   2-Dehydro-D-gluconate + H+ + Nicotinamide adenine dinucleotide phosphate - reduced → D-Gluconate + Nicotinamide adenine dinucleotide phosphate  (cytosol)
   Genes: k141_146_27

10. N-acetylmuramate 6-phosphate hydrolase (ACM6PH), EC 4.2.1.126
   N-acetylmuramate 6-phosphate + H2O → N-Acetyl-D-glucosamine 6-phosphate + D-Lactate  (cytosol)
   Genes: k141_56_97

11. N-acetylmannosamine 6-phosphate epimerase (AMANAPEr), EC 5.1.3.9
   N-Acetyl-D-mannosamine 6-phosphate ⇌ N-Acetyl-D-glucosamine 6-phosphate  (cytosol)

12. N-Acetylneuraminate lyase (ACNML), EC 4.1.3.3
   N-Acetylneuraminate → N-Acetyl-D-mannosamine + Pyruvate  (cytosol)
   Genes: k141_47_33

13. N-acetyl-D-mannosamine kinase (AMANK), EC 2.7.1.60
   N-Acetyl-D-mannosamine + ATP → N-Acetyl-D-mannosamine 6-phosphate + ADP + H+  (cytosol)
   Genes: k141_152_29 or k141_155_59 or k141_19_5

14. Methylisocitrate lyase (MCITL2), EC 4.1.3.30
   Methylisocitrate ⇌ Pyruvate + Succinate  (cytosol)

15. 3-oxoacid CoA-transferase (Succinyl-CoA: 3-methylbutanoate) (OCOAT2r)
   3-Methylbutanoic acid + Succinyl-CoA ⇌ Isovaleryl-CoA + Succinate  (cytosol)
   Genes: k141_60_89

16. 3-Methylbutanoyl-CoA:(acceptor) 2,3-oxidoreductase (MBCOAi), EC 1.3.8.4, 1.3.8.7, 1.3.99.10
   Flavin adenine dinucleotide oxidized + Isovaleryl-CoA ⇌ 3-Methylbut-2-enoyl-CoA + Flavin adenine dinucleotide reduced  (cytosol)

17. Propanoyl-CoA: succinate CoA-transferase (PPCSCT), EC 2.8.3.1
   Propanoyl-CoA + Succinate → Propionate (n-C3:0) + Succinyl-CoA  (cytosol)
   Genes: k141_60_89

18. Acetate-CoA ligase (ADP-forming) (ACCOAL), EC 6.2.1.13
   ATP + Coenzyme A + Propionate (n-C3:0) → ADP + Phosphate + Propanoyl-CoA  (cytosol)
   Genes: k141_70_28

19. 2-methylcitrate synthase (MCITS), EC 2.3.3.5
   H2O + Oxaloacetate + Propanoyl-CoA → 2-Methylcitrate + Coenzyme A + H+  (cytosol)
   Genes: k141_121_89

20. 2-methylcitrate dehydratase (MCITD), EC 4.2.1.79
   2-Methylcitrate → Cis-2-Methylaconitate + H2O  (cytosol)

21. 2-methylisocitrate dehydratase (MICITDr), EC 4.2.1.99
   Cis-2-Methylaconitate + H2O ⇌ Methylisocitrate  (cytosol)
   Genes: k141_121_91

22. Phosphate acetyltransferase (PTA2), EC 2.3.1.222, 2.3.1.8
   Phosphate + Propanoyl-CoA → Coenzyme A + Propanoyl phosphate  (cytosol)
   Genes: k141_121_5 or k141_56_140

23. Propionate kinase (PPAKr), EC 2.7.2.15
   ADP + Propanoyl phosphate ⇌ ATP + Propionate (n-C3:0)  (cytosol)
   Genes: k141_56_141

24. Methylmalonyl-CoA mutase (MMM)
   Succinyl-CoA → (S)-Methylmalonyl-CoA  (cytosol)
   Genes: k141_121_106

25. Methylmalonyl-CoA decarboxylase (MMCD), EC 4.1.1.41, 4.1.1.9
   H+ + (S)-Methylmalonyl-CoA → CO2 + Propanoyl-CoA  (cytosol)
   Genes: k141_76_108

26. Methylmalonyl-CoA epimerase (MME), EC 5.1.99.1
   (R)-Methylmalonyl-CoA ⇌ (S)-Methylmalonyl-CoA  (cytosol)
   Genes: k141_76_107

27. Methylmalonyl-CoA mutase (MMM2), EC 5.4.99.2
   Succinyl-CoA → (R)-Methylmalonyl-CoA  (cytosol)
   Genes: k141_121_106 or (k141_121_106 and k141_121_107)

28. Alcohol dehydrogenase (glycerol) (ALCD19), EC 1.1.1.21, 1.1.1.72
   D-Glyceraldehyde + H+ + Nicotinamide adenine dinucleotide - reduced ⇌ Glycerol + Nicotinamide adenine dinucleotide  (cytosol)
   Genes: k141_70_41 or k141_76_95

29. Glycerol kinase (GLYK), EC 2.7.1.30
   ATP + Glycerol → ADP + Glycerol 3-phosphate + H+  (cytosol)
   Genes: k141_56_86

30. Glycerol-3-phosphate dehydrogenase (NADP) (G3PD2), EC 1.1.1.94
   Glycerol 3-phosphate + Nicotinamide adenine dinucleotide phosphate ⇌ Dihydroxyacetone phosphate + H+ + Nicotinamide adenine dinucleotide phosphate - reduced  (cytosol)
   Genes: k141_121_113

31. Alkaline phosphatase (ALKP), EC 3.1.3.1, 3.1.3.2
   Dihydroxyacetone phosphate + H2O → Dihydroxyacetone + Phosphate  (cytosol)
   Genes: k141_110_56 or k141_152_34 or k141_56_142

32. Dihydroxyacetone phosphotransferase (DHAPT), EC 2.7.1.121
   Dihydroxyacetone + Phosphoenolpyruvate → Dihydroxyacetone phosphate + Pyruvate  (cytosol)
   Genes: k141_28_42

33. L-fuculose 1-phosphate aldolase (FCLPA), EC 4.1.2.17
   L-Fuculose 1-phosphate ⇌ Dihydroxyacetone phosphate + L-Lactaldehyde  (cytosol)
   Genes: k141_76_22

34. Rhamnulose-1-phosphate aldolase (RMPA), EC 4.1.2.19
   L-Rhamnulose 1-phosphate ⇌ Dihydroxyacetone phosphate + L-Lactaldehyde  (cytosol)
   Genes: k141_70_37 or k141_70_40

35. Tagatose-bisphosphate aldolase (TGBPA), EC 4.1.2.40
   D-Tagatose 1,6-biphosphate ⇌ Dihydroxyacetone phosphate + Glyceraldehyde 3-phosphate  (cytosol)
   Genes: k141_76_114

36. Alcohol dehydrogenase (butanol) (ALCD4), EC 1.1.1.-
   Butanol + Nicotinamide adenine dinucleotide ⇌ Butanal + H+ + Nicotinamide adenine dinucleotide - reduced  (cytosol)
   Genes: k141_70_41

37. Aldehyde dehydrogenase (butanal, NAD) (ALDD4)
   Butanal + H2O + Nicotinamide adenine dinucleotide → Butyrate (n-C4:0) + 2 H+ + Nicotinamide adenine dinucleotide - reduced  (cytosol)

38. Aldehyde dehydrogenase (acetaldehyde, NADP) (ALDD2y), EC 1.2.1.-, 1.2.1.4, 1.2.1.5
   Acetaldehyde + H2O + Nicotinamide adenine dinucleotide phosphate → Acetate + 2 H+ + Nicotinamide adenine dinucleotide phosphate - reduced  (cytosol)
   Genes: k141_76_95

39. Aldehyde dehydrogenase (propanal, NADP) (ALDD3y)
   H2O + Nicotinamide adenine dinucleotide phosphate + Propanal → 2 H+ + Nicotinamide adenine dinucleotide phosphate - reduced + Propionate (n-C3:0)  (cytosol)
   Genes: k141_76_95

40. Altronate hydrolase (ALTRH), EC 4.2.1.7
   D-Altronate → 2-Dehydro-3-deoxy-D-gluconate + H2O  (cytosol)
   Genes: k141_62_72

41. 2-dehydro-3-deoxygluconokinase (DDGLK), EC 2.7.1.178, 2.7.1.45
   2-Dehydro-3-deoxy-D-gluconate + ATP → 2-Dehydro-3-deoxy-D-gluconate 6-phosphate + ADP + H+  (cytosol)
   Genes: k141_62_70

42. L-fucose isomerase (ARABDI), EC 5.3.1.3
   D Arabinose ⇌ D-Ribulose  (cytosol)
   Genes: k141_126_3

43. L-arabinose isomerase (ARAI), EC 5.3.1.4, 5.3.1.5
   L-Arabinose ⇌ L-Ribulose  (cytosol)
   Genes: k141_76_23

44. L-ribulokinase (L-ribulose) (RBK_L1), EC 2.7.1.16
   ATP + L-Ribulose → ADP + H+ + L-Ribulose 5-phosphate  (cytosol)
   Genes: k141_126_6 or k141_50_239 or k141_76_24

45. L-ribulose-phosphate 4-epimerase (RBP4E), EC 5.1.3.4
   L-Ribulose 5-phosphate ⇌ D-Xylulose 5-phosphate  (cytosol)
   Genes: k141_152_44 or k141_76_22

46. 3,5-cyclic-nucleotide phosphodiesterase (CDGUNPD)
   Cyclic diguanosine monophosphate + H2O → 5-Phosphoguanylyl(3->5)guanosine + H+  (cytosol)
   Genes: k141_11_12 or k141_11_5 or k141_122_57 or k141_62_41 or k141_76_192

47. 2,5-diketo-D-gluconate reductase (DKGLCNR1)
   2,5-diketo-D-gluconate + H+ + Nicotinamide adenine dinucleotide phosphate - reduced → 2-Dehydro-L-gulonate + Nicotinamide adenine dinucleotide phosphate  (cytosol)
   Genes: k141_50_87 or k141_50_88

48. 2-Dehydro-L-gulonate reductase to gluconate (NADH) (2DGULRGx)
   2-Dehydro-L-gulonate + H+ + Nicotinamide adenine dinucleotide - reduced → D-Gluconate + Nicotinamide adenine dinucleotide  (cytosol)
   Genes: k141_146_27

49. 2-Dehydro-L-gulonate reductase to gluconate (NADPH) (2DGULRGy)
   2-Dehydro-L-gulonate + H+ + Nicotinamide adenine dinucleotide phosphate - reduced → D-Gluconate + Nicotinamide adenine dinucleotide phosphate  (cytosol)
   Genes: k141_146_27

50. 2-dehydro-L-gulonate reductase (NADH) (2DGULRx)
   2-Dehydro-L-gulonate + H+ + Nicotinamide adenine dinucleotide - reduced → L-Idonate + Nicotinamide adenine dinucleotide  (cytosol)
   Genes: k141_146_27

51. 2-dehydro-L-gulonate reductase (NADPH) (2DGULRy)
   2-Dehydro-L-gulonate + H+ + Nicotinamide adenine dinucleotide phosphate - reduced → L-Idonate + Nicotinamide adenine dinucleotide phosphate  (cytosol)
   Genes: k141_146_27

52. 2,5-diketo-D-gluconate reductase (NADH) (DKGLCNR2x)
   2,5-diketo-D-gluconate + H+ + Nicotinamide adenine dinucleotide - reduced → 5-Dehydro-D-gluconate + Nicotinamide adenine dinucleotide  (cytosol)
   Genes: k141_146_27

53. 2,5-diketo-D-gluconate reductase (NADPH) (DKGLCNR2y), EC 1.1.1.215
   2,5-diketo-D-gluconate + H+ + Nicotinamide adenine dinucleotide phosphate - reduced → 5-Dehydro-D-gluconate + Nicotinamide adenine dinucleotide phosphate  (cytosol)
   Genes: k141_146_27

54. Deoxyribokinase (DRBK), EC 2.7.1.15
   ATP + Deoxyribose → 2-Deoxy-D-ribose 5-phosphate + ADP + H+  (cytosol)
   Genes: k141_42_42 or k141_42_43

55. Phosphopentomutase 2 (deoxyribose) (PPM2), EC 5.4.2.7
   2-Deoxy-D-ribose 1-phosphate ⇌ 2-Deoxy-D-ribose 5-phosphate  (cytosol)

56. D(-)-tartrate dehydratase (DTARTD), EC 4.2.1.81
   D-tartrate → H2O + Oxaloacetate  (cytosol)
   Genes: k141_128_94

57. D-xylonate dehydratase (DXYLTD)
   D-Xylonate ⇌ 2-dehydro-3-deoxy-D-arabinonate + H2O  (cytosol)
   Genes: k141_121_97

58. D-fructose 1-phosphate phosphatase (F1PP)
   D-Fructose 1-phosphate + H2O → D-Fructose + Phosphate  (cytosol)
   Genes: k141_68_23

59. Hexokinase (D-fructose:ATP) (HEX7), EC 2.7.1.1, 2.7.1.4
   ATP + D-Fructose → ADP + D-Fructose 6-phosphate + H+  (cytosol)
   Genes: k141_121_41 or k141_155_59 or k141_19_5 or k141_36_14 or k141_42_42 or k141_42_43

60. D-fructose 6-phosphate phosphatase (F6PP)
   D-Fructose 6-phosphate + H2O → D-Fructose + Phosphate  (cytosol)
   Genes: k141_68_23

61. Xylose isomerase (XYLI2), EC 5.3.1.5
   D-Glucose ⇌ D-Fructose  (cytosol)
   Genes: k141_50_238

62. Mannose-6-phosphate isomerase (MAN6PI), EC 5.3.1.8
   D-Mannose 6-phosphate ⇌ D-Fructose 6-phosphate  (cytosol)
   Genes: k141_113_12 or k141_151_50 or k141_42_188 or k141_76_15

63. L-fucose isomerase (FCI), EC 5.3.1.3
   L-Fucose ⇌ L-fuculose  (cytosol)
   Genes: k141_126_3

64. L-fuculokinase (FCLK), EC 2.7.1.51
   ATP + L-fuculose → ADP + L-Fuculose 1-phosphate + H+  (cytosol)

65. Beta-fructofuranosidase (FFSD), EC 3.2.1.26
   H2O + Sucrose 6-phosphate → D-Fructose + D-Glucose 6-phosphate  (cytosol)
   Genes: k141_36_17 or k141_36_20

66. Phosphoglucomutase (PGMT), EC 5.4.2.2, 5.4.2.5, 5.4.2.8
   D-Glucose 1-phosphate ⇌ D-Glucose 6-phosphate  (cytosol)
   Genes: k141_121_115 or k141_152_48 or k141_155_50 or k141_15_8 or k141_62_140

67. Alpha,alpha-trehalose-phosphate synthase (UDP-forming) (TRE6PS), EC 2.4.1.15
   D-Glucose 6-phosphate + UDPglucose → H+ + Alpha,alpha'-Trehalose 6-phosphate + UDP  (cytosol)
   Genes: k141_50_45

68. Trehalose-6-phosphate hydrolase (TRE6PH), EC 3.2.1.122, 3.2.1.93
   H2O + Alpha,alpha'-Trehalose 6-phosphate → D-Glucose 6-phosphate + D-Glucose  (cytosol)
   Genes: k141_121_26 or k141_5_2 or k141_76_113

69. Trehalose-phosphatase (TRE6PP), EC 3.1.3.12
   H2O + Alpha,alpha'-Trehalose 6-phosphate → Phosphate + Trehalose  (cytosol)
   Genes: k141_50_45

70. Maltose trehalose isomerase (MTI), EC 5.4.99.16
   Trehalose ⇌ Maltose  (cytosol)
   Genes: k141_5_2 or k141_76_247

71. Amylomaltase (maltotriose) (AMALT1), EC 2.4.1.25
   Maltose + Maltotriose → D-Glucose + Maltotetraose  (cytosol)
   Genes: k141_121_142

72. Amylomaltase (maltotetraose) (AMALT2), EC 2.4.1.25
   Maltose + Maltotetraose → D-Glucose + Maltopentaose  (cytosol)
   Genes: k141_121_142

73. Amylomaltase (maltopentaose) (AMALT3), EC 2.4.1.25
   Maltose + Maltopentaose → D-Glucose + Maltohexaose  (cytosol)
   Genes: k141_121_142

74. Amylomaltase (maltohexaose) (AMALT4), EC 2.4.1.25
   Maltose + Maltohexaose → D-Glucose + Maltoheptaose  (cytosol)
   Genes: k141_121_142

75. Maltodextrin glucosidase (maltoheptaose) (MLTG5), EC 3.2.1.20
   H2O + Maltoheptaose → D-Glucose + Maltohexaose  (cytosol)
   Genes: k141_124_80

76. Maltodextrin glucosidase (maltohexaose) (MLTG4), EC 3.2.1.20
   H2O + Maltohexaose → D-Glucose + Maltopentaose  (cytosol)
   Genes: k141_124_80

77. Maltodextrin glucosidase (maltopentaose) (MLTG3), EC 3.2.1.20, 3.2.1.74
   H2O + Maltopentaose → D-Glucose + Maltotetraose  (cytosol)
   Genes: k141_124_80

78. Maltodextrin glucosidase (maltotetraose) (MLTG2)
   H2O + Maltotetraose → D-Glucose + Maltotriose  (cytosol)
   Genes: k141_124_80

79. Maltodextrin glucosidase (maltotriose) (MLTG1), EC 3.2.1.20
   H2O + Maltotriose → D-Glucose + Maltose  (cytosol)
   Genes: k141_124_80

80. Maltodextrin phosphorylase (maltopentaose) (MLTP1), EC 2.4.1.1
   Maltopentaose + Phosphate ⇌ D-Glucose 1-phosphate + Maltotetraose  (cytosol)
   Genes: k141_62_85

81. Maltodextrin phosphorylase (maltohexaose) (MLTP2), EC 2.4.1.1
   Maltohexaose + Phosphate ⇌ D-Glucose 1-phosphate + Maltopentaose  (cytosol)
   Genes: k141_62_85

82. Maltodextrin phosphorylase (maltoheptaose) (MLTP3), EC 2.4.1.1
   Maltoheptaose + Phosphate ⇌ D-Glucose 1-phosphate + Maltohexaose  (cytosol)
   Genes: k141_62_85

83. UDPglucose--hexose-1-phosphate uridylyltransferase (UGLT), EC 2.7.7.12
   Alpha-D-Galactose 1-phosphate + UDPglucose ⇌ D-Glucose 1-phosphate + UDPgalactose  (cytosol)

84. UDPglucose 4-epimerase (UDPG4E), EC 5.1.3.2
   UDPglucose ⇌ UDPgalactose  (cytosol)
   Genes: k141_121_47 or k141_122_58 or k141_18_16 or k141_21_8 or k141_85_40

85. Glycerol 2-phosphate phosphatase (periplasmic) (G2PPpp), EC 3.1.3.19
   Glycerol 2-phosphate + H2O → Glycerol + Phosphate  (periplasm)
   Genes: k141_152_34

86. Glucosamine-6-phosphate deaminase (G6PDA), EC 3.5.99.6
   D-Glucosamine 6-phosphate + H2O → D-Fructose 6-phosphate + Ammonium  (cytosol)
   Genes: k141_155_62

87. Galactarate dehydratase (GALCTD), EC 4.2.1.42
   D-Galactarate → 5-Dehydro-4-deoxy-D-glucarate + H2O  (cytosol)
   Genes: k141_62_72

88. 5-dehydro-4-deoxyglucarate aldolase (GLCRAL), EC 4.1.2.20
   5-Dehydro-4-deoxy-D-glucarate → 2-Hydroxy-3-oxopropanoate + Pyruvate  (cytosol)

89. Hydroxypyruvate isomerase (HPYRI), EC 5.3.1.22
   Hydroxypyruvate ⇌ 2-Hydroxy-3-oxopropanoate  (cytosol)

90. Aldose-1-epimerase (GALM2pp), EC 5.1.3.3
   Beta D-Galactose → D-Galactose  (periplasm)
   Genes: k141_42_35

91. A-galactosidase (melibiose) (GALS3), EC 3.2.1.22
   H2O + Melibiose → D-Galactose + D-Glucose  (cytosol)
   Genes: k141_124_80 or k141_151_2

92. Galactokinase (GALKr), EC 2.7.1.6
   ATP + D-Galactose ⇌ ADP + Alpha-D-Galactose 1-phosphate + H+  (cytosol)
   Genes: k141_76_18

93. Gamma-glutamyl-gamma-aminobutyric acid hydrolase (GGGABAH), EC 3.5.1.94
   Gamma-glutamyl-gamma aminobutyric acid + H2O → 4-Aminobutanoate + L-Glutamate  (cytosol)
   Genes: k141_102_4

94. Gamma glutamyl putrescine synthase (GGPTRCS), EC 6.3.1.11
   ATP + L-Glutamate + Putrescine → ADP + Gamma-glutamyl-putrescine + H+ + Phosphate  (cytosol)

95. Gamma glutamyl putrescine oxidase (GGPTRCO)
   Gamma-glutamyl-putrescine + H2O + O2 → Gamma-glutamyl-gamma-butyraldehyde + Hydrogen peroxide + Ammonium  (cytosol)

96. Glycine transaminase (GLYTA), EC 2.6.1.4, 2.6.1.44
   L-Glutamate + Glyoxylate → 2-Oxoglutarate + Glycine  (cytosol)
   Genes: k141_122_19

97. Galactitol-1-phosphate dehydrogenase (GLTPD), EC 1.1.1.251
   Galactitol 1-phosphate + Nicotinamide adenine dinucleotide ⇌ H+ + Nicotinamide adenine dinucleotide - reduced + D-Tagatose 6-phosphate  (cytosol)
   Genes: k141_147_166

98. Phosphofructokinase (PFK_2), EC 2.7.1.11, 2.7.1.144, 2.7.1.56
   ATP + D-Tagatose 6-phosphate → ADP + H+ + D-Tagatose 1,6-biphosphate  (cytosol)
   Genes: k141_121_85 or k141_42_106 or k141_46_20

99. Glucuronate isomerase (D-galacturonate) (GUI2), EC 5.3.1.12
   D-Galacturonate ⇌ D-Tagaturonate  (cytosol)
   Genes: k141_50_40

100. Tagaturonate reductase (TAGURr), EC 1.1.1.58
   D-Altronate + Nicotinamide adenine dinucleotide ⇌ H+ + Nicotinamide adenine dinucleotide - reduced + D-Tagaturonate  (cytosol)
   Genes: k141_26_17

101. Hydroxypyruvate reductase (NADH) (HPYRRx), EC 1.1.1.26, 1.1.1.29, 1.1.1.81
   H+ + Hydroxypyruvate + Nicotinamide adenine dinucleotide - reduced → (R)-Glycerate + Nicotinamide adenine dinucleotide  (cytosol)
   Genes: k141_146_27 or k141_42_112 or k141_57_46 or k141_72_19

102. Hydroxypyruvate reductase (NADPH) (HPYRRy), EC 1.1.1.79, 1.1.1.81
   H+ + Hydroxypyruvate + Nicotinamide adenine dinucleotide phosphate - reduced → (R)-Glycerate + Nicotinamide adenine dinucleotide phosphate  (cytosol)
   Genes: k141_146_27 or k141_72_19

103. Ketoinositol reductase (INOSR)
   2-Inosose + H+ + Nicotinamide adenine dinucleotide phosphate - reduced → Myo-Inositol + Nicotinamide adenine dinucleotide phosphate  (cytosol)
   Genes: k141_147_126

104. B-galactosidase (LACZ), EC 3.2.1.108, 3.2.1.23
   H2O + Lactose → D-Galactose + D-Glucose  (cytosol)
   Genes: k141_56_71 or k141_63_12 or k141_63_15 or k141_76_129

105. B-galactosidase (LACZpp), EC 3.2.1.108, 3.2.1.23
   H2O + Lactose → D-Galactose + D-Glucose  (periplasm)
   Genes: k141_56_57 or k141_76_129

106. Lyxose isomerase (LYXI), EC 5.3.1.-
   L-Lyxose → L-Xylulose  (cytosol)
   Genes: k141_70_38

107. L-xylulokinase (XYLK2), EC 2.7.1.53
   ATP + L-Xylulose → ADP + H+ + L-Xylulose 5-phosphate  (cytosol)
   Genes: k141_126_6

108. L-xylulose 5-phosphate 3-epimerase (X5PL3E), EC 5.-.-.-, 5.1.3.22
   L-Xylulose 5-phosphate → L-Ribulose 5-phosphate  (cytosol)

109. Malate decarboxylating oxidoreductase (decarboxylating) (MALDDH), EC 1.1.1.83
   D-Malate + Nicotinamide adenine dinucleotide → CO2 + Nicotinamide adenine dinucleotide - reduced + Pyruvate  (cytosol)
   Genes: k141_36_53

110. Mannonate oxidoreductase (MANAO), EC 1.1.1.57
   D-Mannonate + Nicotinamide adenine dinucleotide ⇌ D-Fructuronate + H+ + Nicotinamide adenine dinucleotide - reduced  (cytosol)

111. Glucuronate isomerase (D-glucuronate) (GUI1), EC 5.3.1.12
   D-Glucuronate ⇌ D-Fructuronate  (cytosol)
   Genes: k141_50_40

112. 2-O-alpha-mannosyl-6-phosphate-D-glycerate hydrolase (MANPGH), EC 3.2.1.170
   H2O + 2(alpha-D-Mannosyl-6-phosphate)-D-glycerate → (R)-Glycerate + D-Mannose 6-phosphate  (cytosol)
   Genes: k141_93_11

113. Mannose 6-phosphate phosphatase (MN6PP)
   H2O + D-Mannose 6-phosphate → D-Mannose + Phosphate  (cytosol)
   Genes: k141_68_23

114. Hexokinase (D-mannose:ATP) (HEX4), EC 2.7.1.1, 2.7.1.7
   ATP + D-Mannose → ADP + H+ + D-Mannose 6-phosphate  (cytosol)
   Genes: k141_121_41 or k141_98_2

115. Phosphomannomutase (PMANM), EC 5.4.2.8
   D-Mannose 1-phosphate ⇌ D-Mannose 6-phosphate  (cytosol)
   Genes: k141_151_50 or k141_152_48 or k141_62_140

116. 1-O-Methyl-Beta-D-glucuronidase (METGLCUR)
   H2O + 1-O-methyl-Beta-D-glucuronate → D-Glucuronate + Methanol  (cytosol)
   Genes: k141_57_56

117. Alcohol dehydrogenase (methanol) (ALCD1), EC 1.1.1.244
   Methanol + Nicotinamide adenine dinucleotide ⇌ Formaldehyde + H+ + Nicotinamide adenine dinucleotide - reduced  (cytosol)
   Genes: k141_70_41

118. D-mannonate hydrolyase (MNNH), EC 4.2.1.8
   D-Mannonate → 2-Dehydro-3-deoxy-D-gluconate + H2O  (cytosol)
   Genes: k141_102_2 or k141_42_71 or k141_60_58

119. 2-Oxobutanoate formate lyase (OBTFL), EC 2.3.1.54
   2-Oxobutanoate + Coenzyme A → Formate + Propanoyl-CoA  (cytosol)
   Genes: k141_147_53 or k141_147_54 or (k141_147_53 and k141_147_54)

120. Phosphoglycolate phosphatase (PGLYCP), EC 3.1.3.18
   2-Phosphoglycolate + H2O → Glycolate + Phosphate  (cytosol)
   Genes: k141_124_66 or k141_155_50 or k141_98_67

121. Glycolate oxidase (GLYCTO2)
   Glycolate + Ubiquinone-8 → Glyoxylate + Ubiquinol-8  (cytosol)
   Genes: k141_110_19

122. Glycolate oxidase (GLYCTO3)
   Glycolate + Menaquinone 8 → Glyoxylate + Menaquinol 8  (cytosol)
   Genes: k141_110_19

123. Glycolate oxidase (GLYCTO4)
   2-Demethylmenaquinone 8 + Glycolate → 2-Demethylmenaquinol 8 + Glyoxylate  (cytosol)
   Genes: k141_110_19

124. Propane-1,2-diol:NADP+ 1-oxidoreductase (PPDOy), EC 1.1.1
   H+ + D-Lactaldehyde + Nicotinamide adenine dinucleotide phosphate - reduced → (R)-Propane-1,2-diol + Nicotinamide adenine dinucleotide phosphate  (cytosol)
   Genes: k141_50_88

125. Phosphopentomutase (PPM), EC 5.4.2.2, 5.4.2.7
   Alpha-D-Ribose 1-phosphate ⇌ Alpha-D-Ribose 5-phosphate  (cytosol)
   Genes: k141_152_48 or k141_62_140

126. Ribose 5-phosphate phosphatase (R5PP)
   H2O + Alpha-D-Ribose 5-phosphate → Phosphate + D-Ribose  (cytosol)
   Genes: k141_68_23

127. Ribokinase (RBK), EC 2.7.1.15
   ATP + D-Ribose → ADP + H+ + Alpha-D-Ribose 5-phosphate  (cytosol)
   Genes: k141_145_12 or k141_42_42 or k141_42_43

128. Ribose 5-phosphate phosphatase (R5PPpp)
   H2O + Alpha-D-Ribose 5-phosphate → Phosphate + D-Ribose  (periplasm)
   Genes: k141_152_34

129. L-rhamnose isomerase (RMI), EC 5.3.1.14
   L-Rhamnose ⇌ L-Rhamnulose  (cytosol)
   Genes: k141_70_38

130. Rhamnulokinase (RMK), EC 2.7.1.5
   ATP + L-Rhamnulose → ADP + H+ + L-Rhamnulose 1-phosphate  (cytosol)
   Genes: k141_70_37

131. Sucrose hydrolyzing enzyme (SUCR), EC 2.4.1.10, 2.4.1.4, 2.4.1.9, 3.2.1.10, 3.2.1.20, 3.2.1.26, 3.2.1.48
   H2O + Sucrose → D-Fructose + D-Glucose  (cytosol)
   Genes: k141_36_17

132. UDPglucose pyrophosphohydrolase (UDPGPpp), EC 3.6.1.45, 3.6.1.8, 3.6.1.9
   H2O + UDPglucose → D-Glucose 1-phosphate + 2 H+ + UMP  (periplasm)
   Genes: k141_70_55

133. Acyl-CoA dehydrogenase (pentanoyl-CoA) (VCOAD)
   Flavin adenine dinucleotide oxidized + Pentanoyl-CoA ⇌ Flavin adenine dinucleotide reduced + Pent-2-enoyl-CoA  (cytosol)
   Genes: k141_36_30

134. Xylose isomerase (XYLI1), EC 5.3.1.5
   D-Xylose ⇌ D-Xylulose  (cytosol)
   Genes: k141_50_238

135. Xylulokinase (XYLK), EC 2.7.1.17
   ATP + D-Xylulose → ADP + H+ + D-Xylulose 5-phosphate  (cytosol)
   Genes: k141_126_6 or k141_50_239 or k141_76_24

136. Phenylacetate-CoA ligase (PACCOAL), EC 6.2.1.30
   ATP + Coenzyme A + Phenylacetic acid → AMP + Phenylacetyl-CoA + Diphosphate  (cytosol)
   Genes: k141_122_52 or k141_24_9

137. Phenylacetyl-CoA thioesterase (PACOAT)
   H2O + Phenylacetyl-CoA → Coenzyme A + H+ + Phenylacetic acid  (cytosol)